Generated by homology with MetaCyc database (JunGeng/Microbiota-D3): partial TCA cycle (obligate autotrophs)
Organism: Hoylesella buccalis ATCC 35310
5 reactions and 6 genes.

1. fumarase;fumarate hydratase;fumarase C;fumarase A;fumarase B (FUMHYDR-RXN), EC 4.2.1.2
   (S)-malate <-> fumarate + H2O  (system)
   Genes: WP_004348888.1

2. succinyl-CoA synthetase (ADP-forming);succinate-CoA ligase;Succinyl-CoA ligase;succinyl-CoA ligase (SUCCCOASYN-RXN), EC 6.2.1.5
   ATP + CoA + succinate <-> ADP + phosphate + succinyl-CoA  (system)
   Genes: WP_004350736.1 or WP_004350737.1

3. malate dehydrogenase;malate dehydrogenase (NAD-linked);malate dehydrogenase (NAD) (MALATE-DEH-RXN), EC 1.1.1.37
   (S)-malate + NAD+ <-> NADH + oxaloacetate + H+  (system)
   Genes: NQ518_RS11795 [WP_004350074.1]

4. aspartate aminotransferase;aspartate transaminase (ASPAMINOTRANS-RXN), EC 2.6.1.1
   2-oxoglutarate + L-aspartate <-> L-glutamate + oxaloacetate  (system)
   Genes: WP_004351052.1

5. glutamate dehydrogenase 1 (NADP-dependent);glutamate dehydrogenase 2 (NADP-dependent);glutamate dehydrogenase (NADP-dependent);L-glutamate:NADP+ oxidoreductase (deaminating) (GLUTDEHYD-RXN), EC 1.4.1.4
   L-glutamate + NADP+ + H2O <-> 2-oxoglutarate + ammonium + NADPH + H+  (system)
   Genes: WP_004349694.1